A KEGG organism pathway
Organism: Marinobacter nanhaiticus (Prokaryotes > Bacteria > other Gammaproteobacteria > Marinobacter)
Derived from the reference map by orthology, which does not show that the pathway is active here.
Only part of this genome's gene assignments is listed here. (part 2 of 2)

Further reactions
Phenylpyruvate <=> L-Phenylalanine. L-Phenylalanine + 2-Oxoglutarate <=> Phenylpyruvate + L-Glutamate (R00694, EC 2.6.1.1, 2.6.1.9). Catalysed by aspartate aminotransferase: RE428_28170, RE428_44320; histidinol-phosphate aminotransferase: hisC_1, hisC_2.
L-Arogenate <=> L-Phenylalanine. L-Arogenate <=> L-Phenylalanine + H2O + CO2 (R00691, EC 4.2.1.51). Catalysed by chorismate mutase / prephenate dehydratase: pheA.
L-Glutamate + L-Cysteine => gamma-L-Glutamyl-L-cysteine. ATP + L-Glutamate + L-Cysteine <=> ADP + Orthophosphate + gamma-L-Glutamyl-L-cysteine (R00894, EC 6.3.2.2). Catalysed by glutamate---cysteine ligase: gshA (RE428_06100).
L-Histidine => Hercynine. L-Histidine + 3 S-Adenosyl-L-methionine + H+ <=> Hercynine + 3 S-Adenosyl-L-homocysteine (R01169, EC 2.1.1.44). Catalysed by L-histidine Nalpha-methyltransferase: egtD (RE428_13310).
trans,trans-Farnesyl diphosphate <=> di-trans,poly-cis-Undecaprenyl diphosphate. trans,trans-Farnesyl diphosphate + 8 Isopentenyl diphosphate <=> di-trans,poly-cis-Undecaprenyl diphosphate + 8 Diphosphate (R06447, EC 2.5.1.31). Catalysed by undecaprenyl diphosphate synthase: uppS (RE428_18250).
Acyl-carrier protein + Malonyl-CoA <=> Malonyl-[acyl-carrier protein]. Malonyl-CoA + Acyl-carrier protein <=> CoA + Malonyl-[acyl-carrier protein] (R01626, EC 2.3.1.39). Catalysed by [acyl-carrier-protein] S-malonyltransferase: fabD (RE428_19990).
Acetyl-CoA <=> Malonyl-CoA. ATP + Acetyl-CoA + HCO3- <=> ADP + Orthophosphate + Malonyl-CoA (R00742, EC 6.4.1.2). Catalysed by acetyl-CoA carboxylase, biotin carboxylase subunit: accC (RE428_43360); acetyl-CoA carboxylase carboxyl transferase subunit beta: accD (RE428_26220); acetyl-CoA carboxylase biotin carboxyl carrier protein: accB (RE428_43350).
Malonyl-CoA <=> Dodecanoyl-[acyl-carrier protein]. Malonyl-CoA + Acetyl-CoA <=> Dodecanoyl-[acyl-carrier protein] (R11671). Catalysed by 3-oxoacyl-[acyl-carrier protein] reductase: RE428_30380; enoyl-[acyl-carrier protein] reductase I: fabI (RE428_26070); [acyl-carrier-protein] S-malonyltransferase: fabD.
4-Hydroxybenzoyl-CoA <=> 4-Hydroxybenzoate. 4-Hydroxybenzoyl-CoA + H2O <=> 4-Hydroxybenzoate + CoA (R01301, EC 3.1.2.23). Catalysed by 4-hydroxybenzoyl-CoA thioesterase: ybgC (RE428_27660).
L-Aspartate <=> Oxaloacetate. L-Aspartate + 2-Oxoglutarate <=> Oxaloacetate + L-Glutamate (R00355, EC 2.6.1.1). Catalysed by aspartate aminotransferase: RE428_28170, RE428_44320.
Oxaloacetate <=> Phosphoenolpyruvate. ATP + Oxaloacetate <=> ADP + Phosphoenolpyruvate + CO2 (R00341, EC 4.1.1.49). Catalysed by phosphoenolpyruvate carboxykinase (ATP): RE428_47150.
Pyruvate <=> Phosphoenolpyruvate. ATP + Pyruvate + H2O <=> AMP + Phosphoenolpyruvate + Orthophosphate (R00199, EC 2.7.9.2). Catalysed by pyruvate, water dikinase: ppsA (RE428_19840).
Pyruvate <=> Phosphoenolpyruvate. ATP + Pyruvate <=> ADP + Phosphoenolpyruvate (R00200, EC 2.7.1.40). Catalysed by pyruvate kinase: pyk (RE428_20510).
Pyruvate <=> Acetyl-CoA. Pyruvate + CoA + NAD+ <=> Acetyl-CoA + CO2 + NADH + H+ (R00209, EC 1.2.1.104). Catalysed by pyruvate dehydrogenase E1 component: aceE_1 (RE428_20780), aceE_2 (RE428_39950); dihydrolipoyl dehydrogenase: lpdA_1, lpdA_2, RE428_44220; pyruvate dehydrogenase E2 component (dihydrolipoyllysine-residue acetyltransferase): aceF_1 (RE428_20790), aceF_2 (RE428_39940).
4-Coumarate <=> 4-Hydroxystyrene. 4-Coumarate <=> 4-Hydroxystyrene + CO2 (R02952, EC 4.1.1.102). Catalysed by flavin prenyltransferase: ubiX.
Sinapyl alcohol <=> Syringyl lignin (R03919, EC 1.11.1.21). Catalysed by catalase-peroxidase: katG_1 (RE428_12610), katG_2 (RE428_27920).
L-Tyrosine <=> 3-(4-Hydroxyphenyl)pyruvate. L-Tyrosine + 2-Oxoglutarate <=> 3-(4-Hydroxyphenyl)pyruvate + L-Glutamate (R00734, EC 2.6.1.1, 2.6.1.9). Catalysed by aspartate aminotransferase: RE428_28170, RE428_44320; histidinol-phosphate aminotransferase: hisC_1, hisC_2.
Coniferyl alcohol <=> Guaiacyl lignin (R02596, EC 1.11.1.21). Catalysed by catalase-peroxidase: katG_1, katG_2.
4-Coumaryl alcohol <=> p-Hydroxyphenyl lignin (R04007, EC 1.11.1.21). Catalysed by catalase-peroxidase: katG_1, katG_2.
Dimethylallyl diphosphate <=> tRNA containing 6-isopentenyladenosine. Dimethylallyl diphosphate + tRNA adenine <=> Diphosphate + tRNA containing 6-isopentenyladenosine (R01122, EC 2.5.1.75). Catalysed by tRNA dimethylallyltransferase: miaA (RE428_16910).
Dimethylallyl diphosphate <=> 1-Hydroxy-2-methyl-2-butenyl 4-diphosphate. Dimethylallyl diphosphate + 2 Oxidized ferredoxin + H2O <=> 1-Hydroxy-2-methyl-2-butenyl 4-diphosphate + 2 Reduced ferredoxin + 2 H+ (R08210, EC 1.17.7.4). Catalysed by 4-hydroxy-3-methylbut-2-en-1-yl diphosphate reductase: ispH.
Menaquinone <=> Menaquinol. Menaquinone + H+ + NADH <=> Menaquinol + NAD+ (R02964, EC 1.6.5.2). Catalysed by NAD(P)H dehydrogenase (quinone): wrbA_1 (RE428_29040), wrbA_2 (RE428_33640).
Phylloquinol <=> Phylloquinone. Phylloquinone + NADH + H+ <=> Phylloquinol + NAD+ (R03816, EC 1.6.5.2). Catalysed by NAD(P)H dehydrogenase (quinone): wrbA_1, wrbA_2.
2-Oxoglutarate <=> Succinyl-CoA. 2-Oxoglutarate + CoA + NAD+ <=> Succinyl-CoA + CO2 + NADH + H+ (R08549, EC 1.2.1.105). Catalysed by dihydrolipoyl dehydrogenase: lpdA_1, lpdA_2, RE428_44220; 2-oxoglutarate dehydrogenase E2 component (dihydrolipoamide succinyltransferase): odhB (RE428_22270).
L-Glutamate <=> 2-Oxoglutarate. 2 L-Glutamate + NADP+ <=> L-Glutamine + 2-Oxoglutarate + NADPH + H+ (R00114, EC 1.4.1.13). Catalysed by glutamate synthase (NADPH) large chain: gltB (RE428_09690).
L-Glutamate <=> L-Glutamyl 5-phosphate. ATP + L-Glutamate <=> ADP + L-Glutamyl 5-phosphate (R00239, EC 2.7.2.11). Catalysed by glutamate 5-kinase: proB (RE428_09910).
L-Glutamate <=> N-Acetyl-L-glutamate. Acetyl-CoA + L-Glutamate <=> CoA + N-Acetyl-L-glutamate (R00259, EC 2.3.1.1). Catalysed by glutamate N-acetyltransferase / amino-acid N-acetyltransferase: argJ (RE428_36860); amino-acid N-acetyltransferase: argA (RE428_44950).
N-Acetyl-L-glutamate <=> N-Acetyl-L-glutamate 5-phosphate. ATP + N-Acetyl-L-glutamate <=> ADP + N-Acetyl-L-glutamate 5-phosphate (R02649, EC 2.7.2.8). Catalysed by acetylglutamate kinase: argB (RE428_44990).
L-Glutamate + L-Aspartate 4-semialdehyde <=> 2-Oxoglutarate + L-2,4-Diaminobutanoate (R06977, EC 2.6.1.76). Catalysed by diaminobutyrate-2-oxoglutarate transaminase: ectB (RE428_02200).
Uroporphyrinogen I <=> Coproporphyrinogen I. Uroporphyrinogen I <=> Coproporphyrinogen I + 4 CO2 (R04972, EC 4.1.1.37). Catalysed by uroporphyrinogen decarboxylase: hemE.
Heme <=> Heme O. Heme + H2O + trans,trans-Farnesyl diphosphate <=> Heme O + Diphosphate (R07411, EC 2.5.1.141). Catalysed by heme o synthase: cyoE_1 (RE428_00440), cyoE_2 (RE428_00880).
3-Phospho-D-glycerate <=> 3-Phosphonooxypyruvate. 3-Phospho-D-glycerate + NAD+ <=> 3-Phosphonooxypyruvate + NADH + H+ (R01513, EC 1.1.1.95). Catalysed by D-3-phosphoglycerate dehydrogenase / 2-oxoglutarate reductase: serA (RE428_15580).
L-Serine <=> Pyruvate. L-Serine <=> Pyruvate + Ammonia (R00220, EC 4.3.1.19). Catalysed by threonine dehydratase: ilvA_1 (RE428_43230), ilvA_2 (RE428_46700).
L-Serine <=> O-Phospho-L-serine. O-Phospho-L-serine + H2O <=> L-Serine + Orthophosphate (R00582, EC 3.1.3.3). Catalysed by phosphoserine phosphatase: serB (RE428_16720); phosphoserine / homoserine phosphotransferase: thrH.
O-Phospho-L-serine <=> 3-Phosphonooxypyruvate. O-Phospho-L-serine + 2-Oxoglutarate <=> 3-Phosphonooxypyruvate + L-Glutamate (R04173, EC 2.6.1.52). Catalysed by phosphoserine aminotransferase: serC (RE428_28270).
L-Serine <=> L-Cysteine. L-Serine + Hydrogen sulfide <=> L-Cysteine + H2O (R00891, EC 4.2.1.22). Catalysed by cystathionine beta-synthase: RE428_10480.
L-Serine <=> L-Cystathionine. L-Serine + L-Homocysteine <=> L-Cystathionine + H2O (R01290, EC 4.2.1.22). Catalysed by cystathionine beta-synthase: RE428_10480.
L-Homocysteine <=> L-Methionine. 5-Methyltetrahydrofolate + L-Homocysteine <=> Tetrahydrofolate + L-Methionine (R00946, EC 2.1.1.13). Catalysed by 5-methyltetrahydrofolate--homocysteine methyltransferase: metH (RE428_25870).
2-(2'-Methylthio)ethylmalic acid <=> 3-(2'-Methylthio)ethylmalic acid (R08620, EC 4.2.1.170). Catalysed by 3-isopropylmalate/(R)-2-methylmalate dehydratase large subunit: leuC_1, leuC_2.
2-Oxo-5-methylthiopentanoic acid <=> Homomethionine. 2-Oxo-5-methylthiopentanoic acid + L-Amino acid <=> Homomethionine + 2-Oxo acid (R08622, EC 2.6.1.-). Catalysed by branched-chain amino acid aminotransferase: ilvE_1, ilvE_2.
D-Glycerate <=> 2-Phospho-D-glycerate. D-Glycerate + ATP <=> 2-Phospho-D-glycerate + ADP (R08572, EC 2.7.1.165). Catalysed by glycerate 2-kinase: RE428_11190, RE428_34380.
2-Phospho-D-glycerate <=> Phosphoenolpyruvate. 2-Phospho-D-glycerate <=> Phosphoenolpyruvate + H2O (R00658, EC 4.2.1.11). Catalysed by enolase 1/2/3: eno (RE428_28960).
2-Phospho-D-glycerate <=> 3-Phospho-D-glycerate (R01518, EC 5.4.2.12). Catalysed by 2,3-bisphosphoglycerate-independent phosphoglycerate mutase: gpmM (RE428_39520).
Ammonia <=> L-Glutamine. L-Glutamine + H2O <=> L-Glutamate + Ammonia (R00256, EC 6.3.5.5). Catalysed by carbamoyl-phosphate synthase large subunit: carB; carbamoyl-phosphate synthase small subunit: carA.
Acarbose <=> Acarbose 7IV-phosphate. ATP + Acarbose <=> ADP + Acarbose 7IV-phosphate (R11184, EC 2.7.1.187). Catalysed by acarbose 7IV-phosphotransferase: RE428_33430.
L-Proline <=> (S)-1-Pyrroline-5-carboxylate. L-Proline + NAD+ <=> (S)-1-Pyrroline-5-carboxylate + NADH + H+ (R01248, EC 1.5.1.2). Catalysed by pyrroline-5-carboxylate reductase: proC (RE428_06840).
L-Proline <=> (S)-1-Pyrroline-5-carboxylate. L-Proline + NADP+ <=> (S)-1-Pyrroline-5-carboxylate + NADPH + H+ (R01251, EC 1.5.1.2). Catalysed by pyrroline-5-carboxylate reductase: proC.
L-Proline <=> (S)-1-Pyrroline-5-carboxylate. L-Proline + Quinone <=> (S)-1-Pyrroline-5-carboxylate + Hydroquinone (R01253, EC 1.5.5.2). Catalysed by RHH-type transcriptional regulator, proline utilization regulon repressor / proline dehydrogenase / delta 1-pyrroline-5-carboxylate dehydrogenase: putA (RE428_11590).
ATP + Glycerol <=> ADP + sn-Glycerol 3-phosphate (R00847, EC 2.7.1.30). Catalysed by glycerol kinase: glpK (RE428_20610).
CDP-diacylglycerol <=> Phosphatidylserine. CDP-diacylglycerol + L-Serine <=> CMP + Phosphatidylserine (R01800, EC 2.7.8.8). Catalysed by CDP-diacylglycerol---serine O-phosphatidyltransferase: pssA (RE428_37220).
Phosphatidylserine <=> Phosphatidylethanolamine. Phosphatidylserine <=> Phosphatidylethanolamine + CO2 (R02055, EC 4.1.1.65). Catalysed by phosphatidylserine decarboxylase: asd_1 (RE428_16780).
Phosphatidate <=> CDP-diacylglycerol. CTP + Phosphatidate <=> Diphosphate + CDP-diacylglycerol (R01799, EC 2.7.7.41). Catalysed by phosphatidate cytidylyltransferase: cdsA (RE428_18260).
Phosphatidate <=> 1-Acyl-sn-glycerol 3-phosphate. Phosphatidate + CoA <=> 1-Acyl-sn-glycerol 3-phosphate + Acyl-CoA (R02241, EC 2.3.1.51). Catalysed by 1-acyl-sn-glycerol-3-phosphate acyltransferase: RE428_45690.
ADP <=> ATP. ATP + NDP <=> ADP + Nucleoside triphosphate (R00331, EC 2.7.4.6). Catalysed by nucleoside-diphosphate kinase: ndk (RE428_21910).
N-Acetyl-L-glutamate 5-semialdehyde <=> N-Acetyl-L-glutamate 5-phosphate. N-Acetyl-L-glutamate 5-semialdehyde + Orthophosphate + NADP+ <=> N-Acetyl-L-glutamate 5-phosphate + NADPH + H+ (R03443, EC 1.2.1.38). Catalysed by N-acetyl-gamma-glutamyl-phosphate reductase: argC (RE428_08410).
sn-Glycerol 3-phosphate <=> Glycerone phosphate. sn-Glycerol 3-phosphate + FAD <=> Glycerone phosphate + FADH2 (R00848, EC 1.1.5.3). Catalysed by glycerol-3-phosphate dehydrogenase: glpD (RE428_20580).
sn-Glycerol 3-phosphate <=> 1-Acyl-sn-glycerol 3-phosphate. sn-Glycerol 3-phosphate + Acyl-CoA <=> 1-Acyl-sn-glycerol 3-phosphate + CoA (R00851, EC 2.3.1.15). Catalysed by glycerol-3-phosphate O-acyltransferase: plsB (RE428_34790).
sn-Glycerol 3-phosphate <=> 1-Acyl-sn-glycerol 3-phosphate. Acyl phosphate + sn-Glycerol 3-phosphate <=> 1-Acyl-sn-glycerol 3-phosphate + Orthophosphate (R12241, EC 2.3.1.275). Catalysed by acyl phosphate:glycerol-3-phosphate acyltransferase: plsY (RE428_08090).
D-Ribulose 5-phosphate <=> D-Xylulose 5-phosphate (R01529, EC 5.1.3.1). Catalysed by ribulose-phosphate 3-epimerase: rpe (RE428_44480).
2-Polyprenyl-6-methoxyphenol <=> 2-Polyprenyl-6-methoxy-1,4-benzoquinone. 2-Polyprenyl-6-methoxyphenol + Oxygen <=> 2-Polyprenyl-6-methoxy-1,4-benzoquinone + H2O (R08773, EC 1.14.13.-). Catalysed by 2-octaprenyl-6-methoxyphenol hydroxylase: ubiH.
2-Polyprenyl-6-methoxy-1,4-benzoquinone <=> 2-Polyprenyl-3-methyl-6-methoxy-1,4-benzoquinone. 2-Polyprenyl-6-methoxy-1,4-benzoquinone + S-Adenosyl-L-methionine <=> 2-Polyprenyl-3-methyl-6-methoxy-1,4-benzoquinone + S-Adenosyl-L-homocysteine (R08774). Catalysed by demethylmenaquinone methyltransferase / 2-methoxy-6-polyprenyl-1,4-benzoquinol methylase: ubiE.
2-Polyprenyl-3-methyl-6-methoxy-1,4-benzoquinone <=> 2-Polyprenyl-3-methyl-5-hydroxy-6-methoxy-1,4-benzoquinone. 2-Polyprenyl-3-methyl-6-methoxy-1,4-benzoquinone + Reduced acceptor + Oxygen <=> 2-Polyprenyl-3-methyl-5-hydroxy-6-methoxy-1,4-benzoquinone + Acceptor + H2O (R08775, EC 1.14.13.-). Catalysed by 3-demethoxyubiquinol 3-hydroxylase: ubiF.
D-Fructose 6-phosphate <=> D-Fructose 1,6-bisphosphate. ATP + D-Fructose 6-phosphate <=> ADP + D-Fructose 1,6-bisphosphate (R00756, EC 2.7.1.11). Catalysed by ATP-dependent phosphofructokinase / diphosphate-dependent phosphofructokinase: RE428_36390.
D-Fructose 1,6-bisphosphate <=> Glycerone phosphate + D-Glyceraldehyde 3-phosphate (R01068, EC 4.1.2.13). Catalysed by fructose-bisphosphate aldolase, class II: fba (RE428_37490).
D-Glyceraldehyde 3-phosphate <=> Glycerone phosphate (R01015, EC 5.3.1.1). Catalysed by triosephosphate isomerase (TIM): tpiA (RE428_40240).
D-Glyceraldehyde 3-phosphate <=> 3-Phospho-D-glyceroyl phosphate. D-Glyceraldehyde 3-phosphate + Orthophosphate + NAD+ <=> 3-Phospho-D-glyceroyl phosphate + NADH + H+ (R01061, EC 1.2.1.12). Catalysed by glyceraldehyde 3-phosphate dehydrogenase (phosphorylating): RE428_19580.
D-Glyceraldehyde 3-phosphate + D-Fructose 6-phosphate <=> D-Erythrose 4-phosphate + D-Xylulose 5-phosphate. D-Fructose 6-phosphate + D-Glyceraldehyde 3-phosphate <=> D-Erythrose 4-phosphate + D-Xylulose 5-phosphate (R01067, EC 2.2.1.1). Catalysed by transketolase: tkt (RE428_37520).
D-Glyceraldehyde 3-phosphate + Sedoheptulose 7-phosphate <=> D-Xylulose 5-phosphate + D-Ribose 5-phosphate. Sedoheptulose 7-phosphate + D-Glyceraldehyde 3-phosphate <=> D-Ribose 5-phosphate + D-Xylulose 5-phosphate (R01641, EC 2.2.1.1). Catalysed by transketolase: tkt.
D-Ribose 5-phosphate <=> D-Ribulose 5-phosphate (R01056, EC 5.3.1.6). Catalysed by ribose 5-phosphate isomerase A: rpiA (RE428_43240).
D-Glyceraldehyde 3-phosphate + Sedoheptulose 7-phosphate <=> D-Erythrose 4-phosphate + D-Fructose 6-phosphate. Sedoheptulose 7-phosphate + D-Glyceraldehyde 3-phosphate <=> D-Erythrose 4-phosphate + D-Fructose 6-phosphate (R08575, EC 2.2.1.2). Catalysed by transaldolase: tal_1 (RE428_19710), tal_2 (RE428_39070).
D-Fructose 6-phosphate <=> D-Fructose 1,6-bisphosphate. Diphosphate + D-Fructose 6-phosphate <=> Orthophosphate + D-Fructose 1,6-bisphosphate (R00764, EC 2.7.1.90). Catalysed by ATP-dependent phosphofructokinase / diphosphate-dependent phosphofructokinase: RE428_36390.
2-Oxoadipate <=> Glutaryl-CoA. 2-Oxoadipate + CoA + NAD+ <=> Glutaryl-CoA + CO2 + NADH + H+ (R01933, EC 1.2.1.-). Catalysed by dihydrolipoyl dehydrogenase: lpdA_1, lpdA_2, RE428_44220; 2-oxoglutarate dehydrogenase E2 component (dihydrolipoamide succinyltransferase): odhB.
Indole <=> L-Tryptophan. L-Serine + Indole <=> L-Tryptophan + H2O (R00674, EC 4.2.1.20). Catalysed by tryptophan synthase alpha chain: trpA_1, trpA_2.
S-Adenosyl-L-methionine <=> S-Adenosylmethioninamine. S-Adenosyl-L-methionine + H+ <=> S-Adenosylmethioninamine + CO2 (R00178, EC 4.1.1.50). Catalysed by S-adenosylmethionine decarboxylase: speD (RE428_44880).
Urea-1-carboxylate <=> CO2. Urea-1-carboxylate + H2O <=> 2 CO2 + 2 Ammonia (R00005, EC 3.5.1.54). Catalysed by allophanate hydrolase: atzF (RE428_10200).
L-Arginine <=> L-Citrulline. L-Arginine + H2O <=> L-Citrulline + Ammonia (R00552, EC 3.5.3.6). Catalysed by arginine deiminase: arcA (RE428_23340).
L-Arginine <=> Agmatine. L-Arginine <=> Agmatine + CO2 (R00566, EC 4.1.1.19). Catalysed by arginine decarboxylase: speA (RE428_06670).
(S)-Malate <=> Fumarate. (S)-Malate <=> Fumarate + H2O (R01082, EC 4.2.1.2). Catalysed by fumarate hydratase, class II: fumC (RE428_40900).
alpha-D-Glucose 6-phosphate <=> beta-D-Glucose 6-phosphate (R02739, EC 5.3.1.9). Catalysed by glucose-6-phosphate isomerase: pgi (RE428_08130).
beta-D-Glucose 6-phosphate <=> D-Glucono-1,5-lactone 6-phosphate. beta-D-Glucose 6-phosphate + NADP+ <=> D-Glucono-1,5-lactone 6-phosphate + NADPH + H+ (R02736, EC 1.1.1.363, 1.1.1.49). Catalysed by glucose-6-phosphate 1-dehydrogenase: zwf (RE428_20480).
D-Glucono-1,5-lactone 6-phosphate <=> 6-Phospho-D-gluconate. D-Glucono-1,5-lactone 6-phosphate + H2O <=> 6-Phospho-D-gluconate (R02035, EC 3.1.1.31). Catalysed by 6-phosphogluconolactonase: pgl (RE428_20490).
beta-D-Glucose 6-phosphate <=> D-Glucono-1,5-lactone 6-phosphate. beta-D-Glucose 6-phosphate + NAD+ <=> D-Glucono-1,5-lactone 6-phosphate + NADH + H+ (R10907, EC 1.1.1.363). Catalysed by glucose-6-phosphate 1-dehydrogenase: zwf.
alpha-D-Glucose 6-phosphate <=> beta-D-Fructose 6-phosphate (R02740, EC 5.3.1.9). Catalysed by glucose-6-phosphate isomerase: pgi.
alpha-D-Glucose 6-phosphate <=> D-Fructose 6-phosphate (R13199, EC 5.3.1.9). Catalysed by glucose-6-phosphate isomerase: pgi.
D-Gluconic acid <=> 6-Phospho-D-gluconate. ATP + D-Gluconic acid <=> ADP + 6-Phospho-D-gluconate (R01737, EC 2.7.1.12). Catalysed by gluconokinase: RE428_38910.
D-Glucose 6-phosphate <=> D-Fructose 6-phosphate (R00771, EC 5.3.1.9). Catalysed by glucose-6-phosphate isomerase: pgi.
Starch <=> D-Glucose 1-phosphate. Starch + Orthophosphate <=> Amylose + D-Glucose 1-phosphate (R02111, EC 2.4.1.1). Catalysed by pullulanase: pulA (RE428_20450).
Starch <=> Maltose + Dextrin. Starch <=> Dextrin + Maltose (R02112, EC 3.2.1.1). Catalysed by alpha-amylase: RE428_20700.
Maltodextrin <=> Maltose. Maltodextrin + H2O <=> Maltose (R11262, EC 3.2.1.1). Catalysed by alpha-amylase: RE428_20700.
L-Homoserine <=> O-Succinyl-L-homoserine. Succinyl-CoA + L-Homoserine <=> CoA + O-Succinyl-L-homoserine (R01777, EC 2.3.1.46). Catalysed by homoserine O-acetyltransferase/O-succinyltransferase: RE428_06800.
Succinate <=> Succinyl-CoA. ATP + Succinate + CoA <=> ADP + Orthophosphate + Succinyl-CoA (R00405, EC 6.2.1.5). Catalysed by succinyl-CoA synthetase alpha subunit: sucD (RE428_22300); succinyl-CoA synthetase beta subunit: sucC (RE428_22290).
Succinate <=> Fumarate. Quinone + Succinate <=> Hydroquinone + Fumarate (R02164, EC 1.3.5.1). Catalysed by succinate dehydrogenase flavoprotein subunit: sdhA (RE428_22240); succinate dehydrogenase cytochrome b subunit: sdhC (RE428_22220); succinate dehydrogenase membrane anchor subunit: sdhD (RE428_22230).
L-Threonine <=> Glycine. L-Threonine <=> Glycine + Acetaldehyde (R00751, EC 4.1.2.48). Catalysed by threonine aldolase: RE428_43640.
L-Threonine <=> 2-Oxobutanoate. L-Threonine <=> 2-Oxobutanoate + Ammonia (R00996, EC 4.3.1.19). Catalysed by threonine dehydratase: ilvA_1, ilvA_2.
Penicillin <=> Penicilloic acid. Penicillin + H2O <=> Penicilloic acid (R06363, EC 3.5.2.6). Catalysed by beta-lactamase class A: RE428_41310, blaBOR (RE428_43750).
Fe-coproporphyrin III <=> Coproporphyrin III. Fe-coproporphyrin III + 2 H+ <=> Coproporphyrin III + Fe2+ (R11329, EC 4.99.1.9). Catalysed by protoporphyrin/coproporphyrin ferrochelatase: hemH.
Aminofructose 6-phosphate <=> Iminoerythrose 4-phosphate. Aminofructose 6-phosphate + D-Ribose 5-phosphate <=> Iminoerythrose 4-phosphate + Sedoheptulose 7-phosphate (R06590, EC 2.2.1.1). Catalysed by transketolase: tkt.
AMP <=> ADP. ATP + AMP <=> 2 ADP (R00127, EC 2.7.4.3). Catalysed by adenylate kinase: adk (RE428_34840).
IMP <=> 1-(5'-Phosphoribosyl)-5-formamido-4-imidazolecarboxamide. IMP + H2O <=> 1-(5'-Phosphoribosyl)-5-formamido-4-imidazolecarboxamide (R01127, EC 3.5.4.10). Catalysed by phosphoribosylaminoimidazolecarboxamide formyltransferase / IMP cyclohydrolase: purH (RE428_43410).
IMP <=> Xanthosine 5'-phosphate. IMP + NAD+ + H2O <=> Xanthosine 5'-phosphate + NADH + H+ (R01130, EC 1.1.1.205). Catalysed by IMP dehydrogenase: guaB (RE428_27800).
Xanthosine 5'-phosphate <=> Xanthosine. Xanthosine 5'-phosphate + H2O <=> Xanthosine + Orthophosphate (R02719, EC 3.1.3.5). Catalysed by 5'/3'-nucleotidase: surE_1 (RE428_04130), surE_2 (RE428_28910).
Sulfate <=> Adenylyl sulfate. ATP + Sulfate <=> Diphosphate + Adenylyl sulfate (R00529, EC 2.7.7.4). Catalysed by sulfate adenylyltransferase subunit 1: cysN (RE428_17300); sulfate adenylyltransferase subunit 2: cysD (RE428_17310).
N-Acetylornithine <=> L-Ornithine. N-Acetylornithine + H2O <=> Acetate + L-Ornithine (R00669, EC 3.5.1.16). Catalysed by acetylornithine deacetylase: argE (RE428_44960).
5-Phosphoribosylamine <=> 5-Phospho-alpha-D-ribose 1-diphosphate. 5-Phosphoribosylamine + Diphosphate + L-Glutamate <=> L-Glutamine + 5-Phospho-alpha-D-ribose 1-diphosphate + H2O (R01072, EC 2.4.2.14). Catalysed by amidophosphoribosyltransferase: purF (RE428_26180).
L-Leucine <=> 4-Methyl-2-oxopentanoate. L-Leucine + 2-Oxoglutarate <=> 4-Methyl-2-oxopentanoate + L-Glutamate (R01090, EC 2.6.1.42). Catalysed by branched-chain amino acid aminotransferase: ilvE_1, ilvE_2.
Butanoyl-CoA <=> Crotonoyl-CoA. Butanoyl-CoA + FAD <=> FADH2 + Crotonoyl-CoA (R01175, EC 1.3.8.7). Catalysed by acyl-CoA dehydrogenase: RE428_04100.
(S)-3-Hydroxybutanoyl-CoA <=> Acetoacetyl-CoA. (S)-3-Hydroxybutanoyl-CoA + NAD+ <=> Acetoacetyl-CoA + NADH + H+ (R01975, EC 1.1.1.35). Catalysed by 3-hydroxyacyl-CoA dehydrogenase / enoyl-CoA hydratase / 3-hydroxybutyryl-CoA epimerase / enoyl-CoA isomerase: fadB (RE428_22160).
N-Acetylornithine <=> N-Acetyl-L-glutamate 5-semialdehyde. N-Acetylornithine + 2-Oxoglutarate <=> N-Acetyl-L-glutamate 5-semialdehyde + L-Glutamate (R02283, EC 2.6.1.11). Catalysed by acetylornithine/N-succinyldiaminopimelate aminotransferase: RE428_35320.
(S)-3-Hydroxybutanoyl-CoA <=> Crotonoyl-CoA. (S)-3-Hydroxybutanoyl-CoA <=> Crotonoyl-CoA + H2O (R03026, EC 4.2.1.17). Catalysed by 3-hydroxyacyl-CoA dehydrogenase / enoyl-CoA hydratase / 3-hydroxybutyryl-CoA epimerase / enoyl-CoA isomerase: fadB.
(S)-2-Methylbutanoyl-CoA <=> 2-Methylbut-2-enoyl-CoA. (S)-2-Methylbutanoyl-CoA + Acceptor <=> 2-Methylbut-2-enoyl-CoA + Reduced acceptor (R03172, EC 1.3.8.7). Catalysed by acyl-CoA dehydrogenase: RE428_04100.
5-Phosphoribosylamine <=> 5'-Phosphoribosylglycinamide. ATP + 5-Phosphoribosylamine + Glycine <=> ADP + Orthophosphate + 5'-Phosphoribosylglycinamide (R04144, EC 6.3.4.13). Catalysed by phosphoribosylamine---glycine ligase: purD (RE428_43420).
5'-Phosphoribosylglycinamide <=> 5'-Phosphoribosyl-N-formylglycinamide. 10-Formyltetrahydrofolate + 5'-Phosphoribosylglycinamide <=> Tetrahydrofolate + 5'-Phosphoribosyl-N-formylglycinamide (R04325, EC 2.1.2.2). Catalysed by phosphoribosylglycinamide formyltransferase 1: purN (RE428_28700).
5'-Phosphoribosyl-N-formylglycinamide <=> 2-(Formamido)-N1-(5'-phosphoribosyl)acetamidine. ATP + 5'-Phosphoribosyl-N-formylglycinamide + L-Glutamine + H2O <=> ADP + Orthophosphate + 2-(Formamido)-N1-(5'-phosphoribosyl)acetamidine + L-Glutamate (R04463, EC 6.3.5.3). Catalysed by phosphoribosylformylglycinamidine synthase: purL (RE428_29290).
2-(Formamido)-N1-(5'-phosphoribosyl)acetamidine <=> Aminoimidazole ribotide. ATP + 2-(Formamido)-N1-(5'-phosphoribosyl)acetamidine <=> ADP + Orthophosphate + Aminoimidazole ribotide (R04208, EC 6.3.3.1). Catalysed by phosphoribosylformylglycinamidine cyclo-ligase: purM (RE428_28690).
5-Carboxyamino-1-(5-phospho-D-ribosyl)imidazole <=> 1-(5-Phospho-D-ribosyl)-5-amino-4-imidazolecarboxylate (R07405, EC 5.4.99.18). Catalysed by 5-(carboxyamino)imidazole ribonucleotide mutase: purE (RE428_30260).
1-(5'-Phosphoribosyl)-5-amino-4-(N-succinocarboxamide)-imidazole <=> 1-(5'-Phosphoribosyl)-5-amino-4-imidazolecarboxamide. 1-(5'-Phosphoribosyl)-5-amino-4-(N-succinocarboxamide)-imidazole <=> Fumarate + 1-(5'-Phosphoribosyl)-5-amino-4-imidazolecarboxamide (R04559, EC 4.3.2.2). Catalysed by adenylosuccinate lyase: purB (RE428_21200).
1-(5'-Phosphoribosyl)-5-amino-4-imidazolecarboxamide <=> 1-(5'-Phosphoribosyl)-5-formamido-4-imidazolecarboxamide. 10-Formyltetrahydrofolate + 1-(5'-Phosphoribosyl)-5-amino-4-imidazolecarboxamide <=> Tetrahydrofolate + 1-(5'-Phosphoribosyl)-5-formamido-4-imidazolecarboxamide (R04560, EC 2.1.2.3). Catalysed by phosphoribosylaminoimidazolecarboxamide formyltransferase / IMP cyclohydrolase: purH.
5'-Phosphoribosylglycinamide <=> 5'-Phosphoribosyl-N-formylglycinamide. Formate + ATP + 5'-Phosphoribosylglycinamide <=> ADP + Orthophosphate + 5'-Phosphoribosyl-N-formylglycinamide (R06974, EC 6.3.1.21). Catalysed by phosphoribosylglycinamide formyltransferase 2: purT (RE428_29230).
(2S,3S)-3-Hydroxy-2-methylbutanoyl-CoA <=> 2-Methylacetoacetyl-CoA. (2S,3S)-3-Hydroxy-2-methylbutanoyl-CoA + NAD+ <=> 2-Methylacetoacetyl-CoA + NADH + H+ (R04203, EC 1.1.1.35). Catalysed by 3-hydroxyacyl-CoA dehydrogenase / enoyl-CoA hydratase / 3-hydroxybutyryl-CoA epimerase / enoyl-CoA isomerase: fadB.
(2S,3S)-3-Hydroxy-2-methylbutanoyl-CoA <=> 2-Methylbut-2-enoyl-CoA. (2S,3S)-3-Hydroxy-2-methylbutanoyl-CoA <=> 2-Methylbut-2-enoyl-CoA + H2O (R04204, EC 4.2.1.17). Catalysed by 3-hydroxyacyl-CoA dehydrogenase / enoyl-CoA hydratase / 3-hydroxybutyryl-CoA epimerase / enoyl-CoA isomerase: fadB.
2-Octaprenyl-6-methoxy-1,4-benzoquinone <=> 2-Octaprenyl-3-methyl-6-methoxy-1,4-benzoquinone. 2-Octaprenyl-6-methoxy-1,4-benzoquinone + S-Adenosyl-L-methionine <=> 2-Octaprenyl-3-methyl-6-methoxy-1,4-benzoquinone + S-Adenosyl-L-homocysteine (R04990). Catalysed by demethylmenaquinone methyltransferase / 2-methoxy-6-polyprenyl-1,4-benzoquinol methylase: ubiE.
UDP-glucose <=> D-Glucose 1-phosphate. UTP + D-Glucose 1-phosphate <=> Diphosphate + UDP-glucose (R00289, EC 2.7.7.9). Catalysed by UTP--glucose-1-phosphate uridylyltransferase: galU (RE428_27340).
UDP-glucose <=> Sucrose 6'-phosphate. UDP-glucose + D-Fructose 6-phosphate <=> UDP + Sucrose 6'-phosphate (R00766, EC 2.4.1.14). Catalysed by sucrose-phosphate synthase: RE428_15810.
(S)-3-Methyl-2-oxopentanoic acid + Enzyme N6-(lipoyl)lysine <=> [Dihydrolipoyllysine-residue (2-methylpropanoyl)transferase] S-(2-methylbutanoyl)dihydrolipoyllysine + CO2 (R04225, EC 1.2.4.4). Catalysed by 2-oxoisovalerate dehydrogenase E1 component subunit alpha: RE428_05790.
Enzyme N6-(dihydrolipoyl)lysine + NAD+ <=> Enzyme N6-(lipoyl)lysine + NADH + H+ (R07618, EC 1.8.1.4). Catalysed by dihydrolipoyl dehydrogenase: lpdA_1, lpdA_2, RE428_44220.

Other genes on the map
plsX (RE428_19980): phosphate acyltransferase [K03621; EC 2.3.1.274]

Name of this pathway: Biosynthesis of secondary metabolites - Marinobacter nanhaiticus
KEGG pathway mnk01110

Modules complete in this genome
Valine/isoleucine biosynthesis, pyruvate => valine / 2-oxobutanoate => isoleucine (M00019)
Shikimate pathway, phosphoenolpyruvate + erythrose-4P => chorismate (M00022)
Tryptophan biosynthesis, chorismate => tryptophan (M00023)
Histidine biosynthesis, PRPP => histidine (M00026)
Ubiquinone biosynthesis, prokaryotes, chorismate (+ polyprenyl-PP) => ubiquinol (M00117)
Heme biosynthesis, plants and bacteria, glutamate => heme (M00121)
Leucine biosynthesis, 2-oxoisovalerate => 2-oxoisocaproate (M00432)
Siroheme biosynthesis, glutamyl-tRNA => siroheme (M00846)
